One subsystem of iECIAI1_1343 (SBRG/bigg_models_data), a genome-scale metabolic model of an organism or community that the file does not name: 22 reactions and 32 genes.
The model file names no subsystems; reactions are grouped by the subsystem or pathway that their identifiers have in BiGG, VMH, KEGG or MetaCyc, so a group may be only a fragment of its pathway.

- D-Glycerate 2-phosphate ⇌ Phosphoenolpyruvate + H2O in the cytosol. enolase (EC 4.2.1.11), encoded by ECIAI1_2887.
- ADP C10H12N5O10P2 + Phosphoenolpyruvate + H+ → Pyruvate + ATP C10H12N5O13P3 in the cytosol. pyruvate kinase (EC 2.7.1.40), encoded by ECIAI1_1927 or ECIAI1_1728.
- Nicotinamide adenine dinucleotide + Pyruvate + Coenzyme A → Nicotinamide adenine dinucleotide - reduced + CO2 + Acetyl-CoA in the cytosol. pyruvate dehydrogenase (EC 1.2.1, 1.2.1.51, 1.2.4.1), encoded by ECIAI1_0112 and ECIAI1_0113 and ECIAI1_0114.
- H2O + Pyruvate + ATP C10H12N5O13P3 → Phosphate + Phosphoenolpyruvate + 2 H+ + AMP C10H12N5O7P in the cytosol. phosphoenolpyruvate synthase (EC 2.7.9.2), encoded by ECIAI1_1756.
- D-Glycerate 2-phosphate ⇌ 3-Phospho-D-glycerate in the cytosol. phosphoglycerate mutase (EC 5.4.2.1, 5.4.2.11, 5.4.2.12), encoded by ECIAI1_3785 or ECIAI1_4620 or ECIAI1_0723.
- ATP C10H12N5O13P3 + 3-Phospho-D-glycerate ⇌ ADP C10H12N5O10P2 + 3-Phospho-D-glyceroyl phosphate in the cytosol. phosphoglycerate kinase (EC 2.7.2.3), encoded by ECIAI1_3046.
- Phosphate + Nicotinamide adenine dinucleotide + Glyceraldehyde 3-phosphate ⇌ Nicotinamide adenine dinucleotide - reduced + 3-Phospho-D-glyceroyl phosphate + H+ in the cytosol. glyceraldehyde-3-phosphate dehydrogenase (EC 1.2.1.12, 1.2.1.59), encoded by ECIAI1_1843.
- H2O + D-Glucose 1-phosphate → D-Glucose + Phosphate in the periplasm. Glucose-1-phosphatase (EC 3.1.3.10), encoded by ECIAI1_1046.
- D-Fructose 1,6-bisphosphate ⇌ Dihydroxyacetone phosphate + Glyceraldehyde 3-phosphate in the cytosol. fructose-bisphosphate aldolase (EC 4.1.2.13), encoded by ECIAI1_2171 or ECIAI1_1836 or ECIAI1_3045.
- Dihydroxyacetone phosphate ⇌ Glyceraldehyde 3-phosphate in the cytosol. triose-phosphate isomerase (EC 5.3.1.1), encoded by ECIAI1_4124.
- D-Fructose 6-phosphate ⇌ Dihydroxyacetone + Glyceraldehyde 3-phosphate in the cytosol. fructose 6-phosphate aldolase (EC 4.1.2), encoded by ECIAI1_0864 or ECIAI1_4155.
- D-Fructose 1,6-bisphosphate + H2O → Phosphate + D-Fructose 6-phosphate in the cytosol. fructose-bisphosphatase (EC 3.1.3.11), encoded by ECIAI1_4130 or ECIAI1_4464 or ECIAI1_3055.
- D-Fructose 6-phosphate + ATP C10H12N5O13P3 → ADP C10H12N5O10P2 + D-Fructose 1,6-bisphosphate + H+ in the cytosol. phosphofructokinase (EC 2.7.1.11), encoded by ECIAI1_4121 or ECIAI1_1781.
- D-Glucose 6-phosphate ⇌ D-Fructose 6-phosphate in the cytosol. glucose-6-phosphate isomerase (EC 5.3.1.9), encoded by ECIAI1_4250.
- ADPglucose C16H23N5O15P2 → ADP C10H12N5O10P2 + H+ + Glycogen C6H10O5 in the cytosol. glycogen synthase (ADPGlc) (EC 2.4.1.21), encoded by ECIAI1_3575.
- Phosphate + Glycogen C6H10O5 → D-Glucose 1-phosphate in the cytosol. glycogen phosphorylase, encoded by ECIAI1_3561.
- ATP C10H12N5O13P3 + H+ + D-Glucose 1-phosphate → Diphosphate + ADPglucose C16H23N5O15P2 in the cytosol. glucose-1-phosphate adenylyltransferase (EC 2.7.7.27), encoded by ECIAI1_3576.
- Glycogen C6H10O5 → Branching glycogen in the cytosol. 1,4-alpha-glucan branching enzyme (glycogen -> bglycogen) (EC 2.4.1.18), encoded by ECIAI1_3578.
- Branching glycogen + Phosphate → D-Glucose 1-phosphate in the cytosol. glycogen phosphorylase (EC 2.4.1.1), encoded by ECIAI1_3561.
- Branching glycogen → Glycogen C6H10O5 in the cytosol. glycogen debranching enzyme (bglycogen -> glycogen) (EC 2.4.1.18), encoded by ECIAI1_3577.
- D-Glucose + ATP C10H12N5O13P3 → ADP C10H12N5O10P2 + H+ + D-Glucose 6-phosphate in the cytosol. hexokinase (D-glucose:ATP) (EC 2.7.1.1, 2.7.1.2), encoded by ECIAI1_2454.
- D-Glucose 6-phosphate + H2O → Phosphate + D-Glucose in the cytosol. glucose-6-phosphate phosphatase (EC 3.1.3.58, 3.1.3.9), encoded by ECIAI1_0861.

Subsystem: Glycolysis / Gluconeogenesis